One subsystem of Ostreococcus_'lucimarinus'_SEED_model (dengxiao01/model_contorl), a genome-scale metabolic model of Ostreococcus sp. 'lucimarinus': 18 reactions and 16 genes.
The model file names no subsystems; reactions are grouped by the subsystem or pathway that their identifiers have in BiGG, VMH, KEGG or MetaCyc, so a group may be only a fragment of its pathway.

reaction | equation | compartment | EC | gene rule | PMID
Chorismate pyruvatemutase | Chorismate → Prephenate | cytosol_0 | 5.4.99.5 | 16515 | -
Phosphoenolpyruvate D erythrose 4 phosphate C 1 carboxyvinyltransferase phosphate hydrolysing 2 carboxy 2 oxoethyl forming d0 | H2O + Phosphoenolpyruvate + D-Erythrose4-phosphate → Phosphate + DAHP | stroma_0 | 2.5.1.54, 4.1.2.15 | 40785 | -
2 Dehydro 3 deoxy D arabino heptonate 7 phosphate phosphate lyase cyclyzing d0 | DAHP → Phosphate + 5-Dehydroquinate | stroma_0 | 4.2.3.4 | 38791 | -
3-Dehydroquinate hydro-lyase | 5-Dehydroquinate → H2O + 3-Dehydroshikimate | stroma_0 | 4.2.1.10 | 39392 | -
Shikimate NADP plus 3 oxidoreductase d0 | NADP + Shikimate ⇌ NADPH + H+ + 3-Dehydroshikimate | stroma_0 | 1.1.1.25, 1.1.1.282 | 39392 | -
ATP:shikimate 3-phosphotransferase | ATP + Shikimate → ADP + H+ + 3-phosphoshikimate | stroma_0 | 2.7.1.71 | unknown gene | -
Phosphoenolpyruvate 3 phosphoshikimate 5 O 1 carboxyvinyl transferase d0 | Phosphoenolpyruvate + 3-phosphoshikimate ⇌ Phosphate + 5-O--1-Carboxyvinyl-3-phosphoshikimate | stroma_0 | 2.5.1.19 | 43874 | -
5 O 1 Carboxyvinyl 3 phosphoshikimate phosphate lyase chorismate forming d0 | 5-O--1-Carboxyvinyl-3-phosphoshikimate → Phosphate + Chorismate | stroma_0 | 4.2.3.5 | 29930 | -
Chorismate pyruvatemutase | Chorismate → Prephenate | stroma_0 | 5.4.99.5 | 16515 | -
glutamate prephenate aminotransferase d0 | L-Glutamate + Prephenate ⇌ 2-Oxoglutarate + Pretyrosine | stroma_0 | 2.6.1.79 | 19738 or 89248 | -
L-Arogenate hydro-lyase (decarboxylating) | H+ + Pretyrosine → H2O + CO2 + L-Phenylalanine | stroma_0 | 4.2.1.51, 4.2.1.91 | 13638 or 13638 | -
arogenic dehydrogenase ambiguous d0 | NADP + Pretyrosine → NADPH + CO2 + L-Tyrosine | stroma_0 | 1.3.1.78, 1.3.1.79 | 119548 | -
anthranilate synthetase d0 | L-Glutamine + Chorismate → Pyruvate + L-Glutamate + H+ + Anthranilate | stroma_0 | 4.1.3.27 | 38312 or 87709 | -
N 5 Phospho D ribosylanthranilate pyrophosphate phosphoribosyl transferase d0 | Anthranilate + PRPP → PPi + H+ + N-5-phosphoribosyl-anthranilate | stroma_0 | 2.4.2.18 | 32105 | -
PRA isomerase d0 | N-5-phosphoribosyl-anthranilate ⇌ 1-(2-carboxyphenylamino)-1-deoxyribulose 5-phosphate | stroma_0 | 5.3.1.24 | 6627 | -
1 2 Carboxyphenylamino 1 deoxy D ribulose 5 phosphate carboxy lyasecyclizing d0 | H+ + 1-(2-carboxyphenylamino)-1-deoxyribulose 5-phosphate → H2O + CO2 + Indoleglycerol phosphate | stroma_0 | 4.1.1.48 | 32358 | -
tryptophan synthase alpha d0 | Indoleglycerol phosphate ⇌ Glyceraldehyde3-phosphate + indol | stroma_0 | 4.1.2.8, 4.2.1.20 | unknown gene | -
L serine hydro lyase adding indole L tryptophan forming d0 | L-Serine + indol ⇌ H2O + L-Tryptophan | stroma_0 | 4.2.1.122, 4.2.1.20 | 32688 | -

Subsystem: Phenylalanine, tyrosine and tryptophan biosynthesis